Shewanella_baltica_S5_bc05_testmultiplegenomes (TheMEMOLab/SalmonMicrobialGenomeAtlas_SMGA): genome-scale metabolic model of Shewanella baltica
File Shewanella_baltica_S5_bc05_testmultiplegenomes.mat in the GitHub repository TheMEMOLab/SalmonMicrobialGenomeAtlas_SMGA.
Created by DEMETER, Molecular Systems Physiology group

The model has 1324 reactions, 1128 metabolites and 903 genes. Metabolites by compartment: cytosol 1011, extracellular space 117.

Subsystems (reactions, genes):
- Glycerophospholipid metabolism: 153, 30
- Transport, extracellular: 137, 110
- Exchange/demand reaction: 126, 105
- Nucleotide interconversion: 85, 56
- Fatty acid synthesis: 82, 28
- Valine, leucine, and isoleucine metabolism: 36, 31
- Cell wall biosynthesis: 33, 31
- Lipopolysaccharide biosynthesis: 30, 18
- Glycolysis/gluconeogenesis: 27, 26
- Arginine and proline metabolism: 24, 23
- Methionine and cysteine metabolism: 24, 30
- Glycine, serine, alanine, and threonine metabolism: 23, 29
- Folate metabolism: 23, 26
- Fatty acid oxidation: 22, 10
- Ubiquinone and other terpenoid-quinone biosynthesis: 22, 15
- Pyruvate metabolism: 22, 27
- Pentose phosphate pathway: 22, 19
- Reactions with no subsystem: 21, 34
- Pyrimidine synthesis: 20, 9
- Peptide metabolism: 18, 7
- NAD metabolism: 18, 17
- Citric acid cycle: 17, 21
- Vitamin B12 metabolism: 17, 12
- Starch and sucrose metabolism: 15, 9
- Purine synthesis: 15, 13
- Histidine metabolism: 15, 14
- Pyrimidine catabolism: 14, 11
- Phenylalanine metabolism: 14, 20
- Terpenoid backbone biosynthesis: 13, 8
- CoA synthesis: 12, 10
- Lysine metabolism: 11, 6
- Vitamin B6 metabolism: 11, 9
- Purine catabolism: 11, 11
- Alanine and aspartate metabolism: 11, 15
- Vitamin B2 metabolism: 11, 15
- Tryptophan metabolism: 10, 9
- Glutamate metabolism: 10, 21
- Tyrosine metabolism: 9, 12
- Heme synthesis: 9, 11
- Glutathione metabolism: 8, 14
- Aminosugar metabolism: 8, 13
- Thiamine metabolism: 8, 3
- Butanoate metabolism: 7, 8
- Propanoate metabolism: 7, 13
- Glyoxylate and dicarboxylate metabolism: 7, 18
- Urea cycle: 6, 23
- Biotin metabolism: 6, 6
- Cholesterol metabolism: 6, 3
- Galactose metabolism: 6, 9
- Sulfur metabolism: 6, 8
- Pentose and glucuronate interconversions: 5, 5
- Beta-alanine metabolism: 4, 3
- Nucleotide salvage pathway: 4, 4
- Nitrogen metabolism: 4, 2
- Tetrahydrobiopterin metabolism: 4, 3
- Unassigned: 4, 3
- Benzoate degradation: 3, 5
- Oxidative phosphorylation: 3, 3
- Fructose and mannose metabolism: 3, 3
- Inositol phosphate metabolism: 3, 1
- Others: 3, 2
- ROS detoxification: 3, 4
- Ascorbate and aldarate metabolism: 2, 3
- Methane metabolism: 2, 1
- Nucleotide sugar metabolism: 2, 4
- Selenoamino acid metabolism: 2, 2
- Aminobenzoate degradation: 1, 5
- Miscellaneous: 1, 1
- Geraniol degradation: 1, 1
- Biosynthesis of siderophore group nonribosomal peptides: 1, 2
- Histone phosphorylation: 1, 1